# Biosynthesis of secondary metabolites - Burkholderia multivorans DDS 15A-1 (part 3 of 3)
KEGG pathway bmk01110
Organism: Burkholderia multivorans DDS 15A-1 (Prokaryotes > Bacteria > Betaproteobacteria > Burkholderia)
Projected from a reference pathway through KEGG orthologs, so not all of it need apply to this organism.

Further reactions
* S-Adenosylmethioninamine + Putrescine <=> Spermidine. S-Adenosylmethioninamine + Putrescine <=> 5'-Methylthioadenosine + Spermidine (R01920, EC 2.5.1.16). Catalysed by spermidine synthase: DM80_1034.
* sn-Glycerol 3-phosphate <=> Glycerone phosphate. sn-Glycerol 3-phosphate + NAD+ <=> Glycerone phosphate + NADH + H+ (R00842, EC 1.1.1.94). Catalysed by glycerol-3-phosphate dehydrogenase (NAD(P)+): DM80_2064.
* sn-Glycerol 3-phosphate <=> Glycerone phosphate. sn-Glycerol 3-phosphate + NADP+ <=> Glycerone phosphate + NADPH + H+ (R00844, EC 1.1.1.94). Catalysed by glycerol-3-phosphate dehydrogenase (NAD(P)+): DM80_2064.
* sn-Glycerol 3-phosphate <=> Glycerone phosphate. sn-Glycerol 3-phosphate + FAD <=> Glycerone phosphate + FADH2 (R00848, EC 1.1.5.3). Catalysed by glycerol-3-phosphate dehydrogenase: DM80_2242; glycerol-3-phosphate dehydrogenase subunit C: DM80_4095.
* sn-Glycerol 3-phosphate <=> 1-Acyl-sn-glycerol 3-phosphate. Acyl phosphate + sn-Glycerol 3-phosphate <=> 1-Acyl-sn-glycerol 3-phosphate + Orthophosphate (R12241, EC 2.3.1.275). Catalysed by acyl phosphate:glycerol-3-phosphate acyltransferase: plsY (DM80_2408).
* D-Ribulose 5-phosphate <=> D-Xylulose 5-phosphate (R01529, EC 5.1.3.1). Catalysed by ribulose-phosphate 3-epimerase: rpe (DM80_1140).
* 2-Polyprenyl-6-methoxyphenol <=> 2-Polyprenyl-6-methoxy-1,4-benzoquinone. 2-Polyprenyl-6-methoxyphenol + Oxygen <=> 2-Polyprenyl-6-methoxy-1,4-benzoquinone + H2O (R08773, EC 1.14.13.-). Catalysed by 2-octaprenyl-6-methoxyphenol hydroxylase: DM80_978.
* 2-Polyprenyl-6-methoxy-1,4-benzoquinone <=> 2-Polyprenyl-3-methyl-6-methoxy-1,4-benzoquinone. 2-Polyprenyl-6-methoxy-1,4-benzoquinone + S-Adenosyl-L-methionine <=> 2-Polyprenyl-3-methyl-6-methoxy-1,4-benzoquinone + S-Adenosyl-L-homocysteine (R08774). Catalysed by demethylmenaquinone methyltransferase / 2-methoxy-6-polyprenyl-1,4-benzoquinol methylase: DM80_2183.
* 2-Polyprenyl-3-methyl-6-methoxy-1,4-benzoquinone <=> 2-Polyprenyl-3-methyl-5-hydroxy-6-methoxy-1,4-benzoquinone. 2-Polyprenyl-3-methyl-6-methoxy-1,4-benzoquinone + Reduced acceptor + Oxygen <=> 2-Polyprenyl-3-methyl-5-hydroxy-6-methoxy-1,4-benzoquinone + Acceptor + H2O (R08775, EC 1.14.13.-). Catalysed by 3-demethoxyubiquinol 3-hydroxylase: DM80_1118.
* D-Fructose 6-phosphate <=> D-Fructose 1,6-bisphosphate. ATP + D-Fructose 6-phosphate <=> ADP + D-Fructose 1,6-bisphosphate (R00756, EC 2.7.1.11). Catalysed by 6-phosphofructokinase 2: DM80_6322.
* D-Fructose 1,6-bisphosphate <=> Glycerone phosphate + D-Glyceraldehyde 3-phosphate (R01068, EC 4.1.2.13). Catalysed by fructose-bisphosphate aldolase, class II: fba (DM80_2340).
* D-Glyceraldehyde 3-phosphate <=> Glycerone phosphate (R01015, EC 5.3.1.1). Catalysed by triosephosphate isomerase (TIM): tpiA (DM80_2712).
* D-Glyceraldehyde 3-phosphate <=> 3-Phospho-D-glyceroyl phosphate. D-Glyceraldehyde 3-phosphate + Orthophosphate + NAD+ <=> 3-Phospho-D-glyceroyl phosphate + NADH + H+ (R01061, EC 1.2.1.12). Catalysed by glyceraldehyde 3-phosphate dehydrogenase (phosphorylating): gap (DM80_1032).
* D-Glyceraldehyde 3-phosphate + D-Fructose 6-phosphate <=> D-Erythrose 4-phosphate + D-Xylulose 5-phosphate. D-Fructose 6-phosphate + D-Glyceraldehyde 3-phosphate <=> D-Erythrose 4-phosphate + D-Xylulose 5-phosphate (R01067, EC 2.2.1.1). Catalysed by transketolase: tkt (DM80_1033), DM80_4162, DM80_4163.
* D-Glyceraldehyde 3-phosphate + Sedoheptulose 7-phosphate <=> D-Xylulose 5-phosphate + D-Ribose 5-phosphate. Sedoheptulose 7-phosphate + D-Glyceraldehyde 3-phosphate <=> D-Ribose 5-phosphate + D-Xylulose 5-phosphate (R01641, EC 2.2.1.1). Catalysed by transketolase: tkt, DM80_4162, DM80_4163.
* D-Ribose 5-phosphate <=> 5-Phospho-alpha-D-ribose 1-diphosphate. ATP + D-Ribose 5-phosphate <=> AMP + 5-Phospho-alpha-D-ribose 1-diphosphate (R01049, EC 2.7.6.1). Catalysed by ribose-phosphate pyrophosphokinase: prs (DM80_2130), prs (DM80_6373).
* D-Ribose 5-phosphate <=> D-Ribulose 5-phosphate (R01056, EC 5.3.1.6). Catalysed by ribose 5-phosphate isomerase A: rpiA (DM80_83).
* D-Glyceraldehyde 3-phosphate + Sedoheptulose 7-phosphate <=> D-Erythrose 4-phosphate + D-Fructose 6-phosphate. Sedoheptulose 7-phosphate + D-Glyceraldehyde 3-phosphate <=> D-Erythrose 4-phosphate + D-Fructose 6-phosphate (R08575, EC 2.2.1.2). Catalysed by transaldolase: tal (DM80_2625).
* D-Fructose 6-phosphate <=> D-Fructose 1,6-bisphosphate. D-Fructose 1,6-bisphosphate + H2O <=> D-Fructose 6-phosphate + Orthophosphate (R00762, EC 3.1.3.11). Catalysed by fructose-1,6-bisphosphatase I: DM80_677.
* L-2-Aminoadipate <=> 2-Oxoadipate. L-2-Aminoadipate + 2-Oxoglutarate <=> 2-Oxoadipate + L-Glutamate (R01939, EC 2.6.1.39). Catalysed by 2-aminoadipate transaminase: DM80_2611, DM80_4325.
* 2-Oxoadipate <=> Glutaryl-CoA. 2-Oxoadipate + CoA + NAD+ <=> Glutaryl-CoA + CO2 + NADH + H+ (R01933, EC 1.2.1.-). Catalysed by dihydrolipoyl dehydrogenase: lpdA; 2-oxoglutarate dehydrogenase E2 component (dihydrolipoamide succinyltransferase): sucB.
* Glutaryl-CoA <=> Crotonoyl-CoA. Glutaryl-CoA + Electron-transferring flavoprotein <=> Crotonoyl-CoA + Reduced electron-transferring flavoprotein + CO2 (R02488, EC 1.3.8.6). Catalysed by glutaryl-CoA dehydrogenase: DM80_872.
* Indole <=> L-Tryptophan. L-Serine + Indole <=> L-Tryptophan + H2O (R00674, EC 4.2.1.20). Catalysed by tryptophan synthase alpha chain: trpA; tryptophan synthase beta chain: trpB.
* L-Arginine <=> Agmatine. L-Arginine <=> Agmatine + CO2 (R00566, EC 4.1.1.19). Catalysed by arginine decarboxylase: DM80_2532, adiA (DM80_5083).
* Prephenate <=> 3-(4-Hydroxyphenyl)pyruvate. Prephenate + NAD+ <=> 3-(4-Hydroxyphenyl)pyruvate + CO2 + NADH + H+ (R01728, EC 1.3.1.12). Catalysed by prephenate dehydrogenase: DM80_599.
* Isocitrate <=> Oxalosuccinate. Isocitrate + NADP+ <=> Oxalosuccinate + NADPH + H+ (R01899, EC 1.1.1.42). Catalysed by isocitrate dehydrogenase: icd (DM80_2437), DM80_2438.
* Oxalosuccinate <=> 2-Oxoglutarate. Oxalosuccinate <=> 2-Oxoglutarate + CO2 (R00268, EC 1.1.1.42). Catalysed by isocitrate dehydrogenase: icd, DM80_2438.
* (S)-Malate <=> Fumarate. (S)-Malate <=> Fumarate + H2O (R01082, EC 4.2.1.2). Catalysed by fumarate hydratase, class I: DM80_2776; fumarate hydratase, class II: fumC (DM80_552).
* D-Glucose 1-phosphate <=> alpha-D-Glucose 6-phosphate (R00959, EC 5.4.2.2). Catalysed by phosphomannomutase / phosphoglucomutase: DM80_783.
* alpha-D-Glucose 6-phosphate <=> beta-D-Glucose 6-phosphate (R02739, EC 5.3.1.9). Catalysed by glucose-6-phosphate isomerase: DM80_3109.
* beta-D-Glucose 6-phosphate <=> D-Glucono-1,5-lactone 6-phosphate. beta-D-Glucose 6-phosphate + NADP+ <=> D-Glucono-1,5-lactone 6-phosphate + NADPH + H+ (R02736, EC 1.1.1.363, 1.1.1.49). Catalysed by glucose-6-phosphate 1-dehydrogenase: zwf (DM80_4733), zwf (DM80_733).
* D-Glucono-1,5-lactone 6-phosphate <=> 6-Phospho-D-gluconate. D-Glucono-1,5-lactone 6-phosphate + H2O <=> 6-Phospho-D-gluconate (R02035, EC 3.1.1.31). Catalysed by 6-phosphogluconolactonase: pgl (DM80_734); 6-phosphogluconolactonase: DM80_2638, DM80_2785, DM80_3773.
* 6-Phospho-D-gluconate <=> D-Ribulose 5-phosphate. 6-Phospho-D-gluconate + NADP+ <=> D-Ribulose 5-phosphate + CO2 + NADPH + H+ (R01528, EC 1.1.1.44). Catalysed by 6-phosphogluconate dehydrogenase: gnd (DM80_3875).
* 6-Phospho-D-gluconate <=> D-Ribulose 5-phosphate. 6-Phospho-D-gluconate + NAD+ <=> D-Ribulose 5-phosphate + CO2 + NADH + H+ (R10221, EC 1.1.1.343). Catalysed by 6-phosphogluconate dehydrogenase: gnd.
* beta-D-Glucose 6-phosphate <=> D-Glucono-1,5-lactone 6-phosphate. beta-D-Glucose 6-phosphate + NAD+ <=> D-Glucono-1,5-lactone 6-phosphate + NADH + H+ (R10907, EC 1.1.1.363). Catalysed by glucose-6-phosphate 1-dehydrogenase: zwf.
* alpha-D-Glucose 6-phosphate <=> beta-D-Fructose 6-phosphate (R02740, EC 5.3.1.9). Catalysed by glucose-6-phosphate isomerase: DM80_3109.
* alpha-D-Glucose 6-phosphate <=> D-Fructose 6-phosphate (R13199, EC 5.3.1.9). Catalysed by glucose-6-phosphate isomerase: DM80_3109.
* D-Glucose 1-phosphate <=> D-Glucose 6-phosphate (R08639, EC 5.4.2.2). Catalysed by phosphomannomutase / phosphoglucomutase: DM80_783.
* D-Glucose 6-phosphate <=> D-Glucose. ATP + D-Glucose <=> ADP + D-Glucose 6-phosphate (R00299, EC 2.7.1.2). Catalysed by glucokinase: glk (DM80_735).
* D-Glucose <=> D-Glucono-1,5-lactone. D-Glucose + Quinone <=> D-Glucono-1,5-lactone + Hydroquinone (R00305, EC 1.1.5.9). Catalysed by glucose dehydrogenase: DM80_5403.
* D-Glucono-1,5-lactone <=> D-Gluconic acid. D-Glucono-1,5-lactone + H2O <=> D-Gluconic acid (R01519, EC 3.1.1.17). Catalysed by gluconolactonase: DM80_3903.
* D-Gluconic acid <=> 6-Phospho-D-gluconate. ATP + D-Gluconic acid <=> ADP + 6-Phospho-D-gluconate (R01737, EC 2.7.1.12). Catalysed by gluconokinase: DM80_1008.
* D-Glucose 6-phosphate <=> D-Fructose 6-phosphate (R00771, EC 5.3.1.9). Catalysed by glucose-6-phosphate isomerase: DM80_3109.
* 1D-myo-Inositol 3-phosphate <=> myo-Inositol. 1D-myo-Inositol 3-phosphate + H2O <=> myo-Inositol + Orthophosphate (R01187, EC 3.1.3.25). Catalysed by myo-inositol-1(or 4)-monophosphatase: DM80_2887.
* myo-Inositol <=> 2,4,6/3,5-Pentahydroxycyclohexanone. myo-Inositol + NAD+ <=> 2,4,6/3,5-Pentahydroxycyclohexanone + NADH + H+ (R01183, EC 1.1.1.18). Catalysed by myo-inositol 2-dehydrogenase / D-chiro-inositol 1-dehydrogenase: DM80_2233, DM80_228.
* Starch <=> D-Glucose 1-phosphate. Starch + Orthophosphate <=> Amylose + D-Glucose 1-phosphate (R02111, EC 2.4.1.1). Catalysed by 4-alpha-glucanotransferase: malQ (DM80_5706).
* Starch <=> Maltose + Dextrin. Starch <=> Dextrin + Maltose (R02112, EC 3.2.1.1). Catalysed by maltose alpha-D-glucosyltransferase / alpha-amylase: treS (DM80_5710).
* Maltodextrin <=> Maltose. Maltodextrin + H2O <=> Maltose (R11262, EC 3.2.1.1). Catalysed by maltose alpha-D-glucosyltransferase / alpha-amylase: treS.
* alpha,alpha-Trehalose <=> D-Glucose. alpha,alpha-Trehalose + H2O <=> 2 D-Glucose (R00010, EC 3.2.1.28). Catalysed by alpha,alpha-trehalase: DM80_5117.
* L-Homoserine <=> O-Succinyl-L-homoserine. Succinyl-CoA + L-Homoserine <=> CoA + O-Succinyl-L-homoserine (R01777, EC 2.3.1.46). Catalysed by homoserine O-acetyltransferase/O-succinyltransferase: metX (DM80_1811).
* Succinate <=> Succinyl-CoA. ATP + Succinate + CoA <=> ADP + Orthophosphate + Succinyl-CoA (R00405, EC 6.2.1.5). Catalysed by succinyl-CoA synthetase alpha subunit: sucD (DM80_2322); succinyl-CoA synthetase beta subunit: sucC (DM80_2321).
* Succinate <=> Fumarate. Quinone + Succinate <=> Hydroquinone + Fumarate (R02164, EC 1.3.5.1). Catalysed by succinate dehydrogenase flavoprotein subunit: sdhA (DM80_3847), sdhA (DM80_6285); succinate dehydrogenase iron-sulfur subunit: DM80_3846, DM80_5718, DM80_6220, DM80_6284; succinate dehydrogenase cytochrome b subunit: sdhC (DM80_3849), sdhC (DM80_6287); succinate dehydrogenase membrane anchor subunit: sdhD (DM80_3848), sdhD (DM80_6286).
* Succinate <=> Succinyl-CoA. Succinyl-CoA + Acetate <=> Acetyl-CoA + Succinate (R10343, EC 2.8.3.18). Catalysed by succinyl-CoA:acetate CoA-transferase: DM80_3627.
* L-Threonine <=> Glycine. L-Threonine <=> Glycine + Acetaldehyde (R00751, EC 4.1.2.48). Catalysed by threonine aldolase: ltaE (DM80_4691).
* L-Threonine <=> 2-Oxobutanoate. L-Threonine <=> 2-Oxobutanoate + Ammonia (R00996, EC 4.3.1.19). Catalysed by threonine dehydratase: ilvA, psdht, eutB.
* Penicillin <=> Penicilloic acid. Penicillin + H2O <=> Penicilloic acid (R06363, EC 3.5.2.6). Catalysed by beta-lactamase class C: blaCTX (DM80_5361); beta-lactamase class A: blaCTX (DM80_5070), blaCTX (DM80_5361).
* Fe-coproporphyrin III <=> Coproporphyrin III. Fe-coproporphyrin III + 2 H+ <=> Coproporphyrin III + Fe2+ (R11329, EC 4.99.1.9). Catalysed by protoporphyrin/coproporphyrin ferrochelatase: hemH.
* Aminofructose 6-phosphate <=> Iminoerythrose 4-phosphate. Aminofructose 6-phosphate + D-Ribose 5-phosphate <=> Iminoerythrose 4-phosphate + Sedoheptulose 7-phosphate (R06590, EC 2.2.1.1). Catalysed by transketolase: tkt, DM80_4162, DM80_4163.
* AMP <=> ADP. ATP + AMP <=> 2 ADP (R00127, EC 2.7.4.3). Catalysed by adenylate kinase: adk (DM80_2416).
* IMP <=> 1-(5'-Phosphoribosyl)-5-formamido-4-imidazolecarboxamide. IMP + H2O <=> 1-(5'-Phosphoribosyl)-5-formamido-4-imidazolecarboxamide (R01127, EC 3.5.4.10). Catalysed by phosphoribosylaminoimidazolecarboxamide formyltransferase / IMP cyclohydrolase: purH (DM80_981).
* IMP <=> Xanthosine 5'-phosphate. IMP + NAD+ + H2O <=> Xanthosine 5'-phosphate + NADH + H+ (R01130, EC 1.1.1.205). Catalysed by IMP dehydrogenase: guaB (DM80_2984).
* Xanthosine 5'-phosphate <=> Xanthine. Xanthosine 5'-phosphate + Diphosphate <=> Xanthine + 5-Phospho-alpha-D-ribose 1-diphosphate (R02142, EC 2.4.2.8). Catalysed by hypoxanthine phosphoribosyltransferase: DM80_1078.
* Xanthosine 5'-phosphate <=> Xanthosine. Xanthosine 5'-phosphate + H2O <=> Xanthosine + Orthophosphate (R02719, EC 3.1.3.5). Catalysed by 5'-nucleotidase: DM80_4355; 5'/3'-nucleotidase: surE (DM80_3204), surE (DM80_4445).
* Xanthosine <=> Xanthine. Xanthosine + Orthophosphate <=> Xanthine + alpha-D-Ribose 1-phosphate (R02297, EC 2.4.2.1). Catalysed by purine/pyrimidine-nucleoside phosphorylase: DM80_5413.
* L-Asparagine <=> L-Aspartate. L-Asparagine + H2O <=> L-Aspartate + Ammonia (R00485, EC 3.5.1.1). Catalysed by L-asparaginase: DM80_3145; L-asparaginase / beta-aspartyl-peptidase: iaaA (DM80_3593).
* Sulfate <=> Adenylyl sulfate. ATP + Sulfate <=> Diphosphate + Adenylyl sulfate (R00529, EC 2.7.7.4). Catalysed by sulfate adenylyltransferase subunit 1: cysN (DM80_2492), cysN (DM80_2581); sulfate adenylyltransferase subunit 2: cysD (DM80_2491), cysD (DM80_2580).
* L-Asparagine <=> L-Aspartate. ATP + L-Aspartate + L-Glutamine + H2O <=> AMP + Diphosphate + L-Asparagine + L-Glutamate (R00578, EC 6.3.5.4). Catalysed by asparagine synthase (glutamine-hydrolysing): asnB (DM80_2572), asnB (DM80_5135).
* N-Acetylornithine <=> L-Ornithine. N-Acetylornithine + H2O <=> Acetate + L-Ornithine (R00669, EC 3.5.1.16). Catalysed by acetylornithine deacetylase: argE (DM80_3027), argE (DM80_5623).
* Ethanol <=> Acetaldehyde. Ethanol + NADP+ <=> Acetaldehyde + NADPH + H+ (R00746, EC 1.1.1.2). Catalysed by alcohol dehydrogenase (NADP+): DM80_1806, DM80_4017.
* Ethanol <=> Acetaldehyde. Ethanol + NAD+ <=> Acetaldehyde + NADH + H+ (R00754, EC 1.1.1.1). Catalysed by alcohol dehydrogenase: DM80_3255, DM80_5989; S-(hydroxymethyl)glutathione dehydrogenase / alcohol dehydrogenase: DM80_2361, DM80_6016; alcohol dehydrogenase, propanol-preferring: DM80_4368, DM80_6352.
* 5-Phosphoribosylamine <=> 5-Phospho-alpha-D-ribose 1-diphosphate. 5-Phosphoribosylamine + Diphosphate + L-Glutamate <=> L-Glutamine + 5-Phospho-alpha-D-ribose 1-diphosphate + H2O (R01072, EC 2.4.2.14). Catalysed by amidophosphoribosyltransferase: purF (DM80_3818).
* L-Leucine <=> 4-Methyl-2-oxopentanoate. L-Leucine + 2-Oxoglutarate <=> 4-Methyl-2-oxopentanoate + L-Glutamate (R01090, EC 2.6.1.42). Catalysed by branched-chain amino acid aminotransferase: ilvE.
* Butanoyl-CoA <=> Crotonoyl-CoA. Butanoyl-CoA + NAD+ <=> Crotonoyl-CoA + NADH + H+ (R01171, EC 1.3.1.44). Catalysed by enoyl-[acyl-carrier protein] reductase / trans-2-enoyl-CoA reductase (NAD+): DM80_4705.
* Butanoyl-CoA <=> Crotonoyl-CoA. Butanoyl-CoA + FAD <=> FADH2 + Crotonoyl-CoA (R01175, EC 1.3.8.7). Catalysed by acyl-CoA dehydrogenase: DM80_1410, DM80_3329, DM80_3557, DM80_4484.
* Phenyllactate <=> Phenylpyruvate. Phenyllactate + NAD+ <=> Phenylpyruvate + NADH + H+ (R01370, EC 1.1.1.237). Catalysed by hydroxycarboxylate dehydrogenase B: DM80_5086.
* Phenyllactate <=> Phenylpyruvate. Phenyllactate + NADP+ <=> Phenylpyruvate + NADPH + H+ (R01371, EC 1.1.1.237). Catalysed by hydroxycarboxylate dehydrogenase B: DM80_5086.
* alpha-D-Glucose <=> beta-D-Glucose (R01602, EC 5.1.3.3). Catalysed by aldose 1-epimerase: DM80_1045, DM80_5520, mro (DM80_5584).
* beta-D-Glucose <=> beta-D-Glucose 6-phosphate. ATP + beta-D-Glucose <=> ADP + beta-D-Glucose 6-phosphate (R01600, EC 2.7.1.2). Catalysed by glucokinase: glk.
* Apo-[acyl-carrier protein] <=> Acyl-carrier protein. CoA + Apo-[acyl-carrier protein] <=> Adenosine 3',5'-bisphosphate + Acyl-carrier protein (R01625, EC 2.7.8.7). Catalysed by holo-[acyl-carrier protein] synthase: acpS (DM80_503).
* alpha-D-Glucose <=> alpha-D-Glucose 6-phosphate. ATP + alpha-D-Glucose <=> ADP + alpha-D-Glucose 6-phosphate (R01786, EC 2.7.1.2). Catalysed by glucokinase: glk.
* N-Acetylornithine <=> N-Acetyl-L-glutamate 5-semialdehyde. N-Acetylornithine + 2-Oxoglutarate <=> N-Acetyl-L-glutamate 5-semialdehyde + L-Glutamate (R02283, EC 2.6.1.11). Catalysed by acetylornithine/N-succinyldiaminopimelate aminotransferase: argD (DM80_2471).
* Prunasin <=> Mandelonitrile. Prunasin + H2O <=> Mandelonitrile + D-Glucose (R02558, EC 3.2.1.21). Catalysed by beta-glucosidase: DM80_3576.
* (R,R)-Butane-2,3-diol <=> (R)-Acetoin. (R,R)-Butane-2,3-diol + NAD+ <=> (R)-Acetoin + NADH + H+ (R02946, EC 1.1.1.4). Catalysed by (R,R)-butanediol dehydrogenase / meso-butanediol dehydrogenase / diacetyl reductase: DM80_4516, DM80_5447; meso-butanediol dehydrogenase / (S,S)-butanediol dehydrogenase / diacetyl reductase: DM80_3187.
* Prunasin <=> Amygdalin. Prunasin + D-Glucose <=> Amygdalin + H2O (R02985, EC 3.2.1.21). Catalysed by beta-glucosidase: DM80_3576.
* (S)-3-Hydroxybutanoyl-CoA <=> Crotonoyl-CoA. (S)-3-Hydroxybutanoyl-CoA <=> Crotonoyl-CoA + H2O (R03026, EC 4.2.1.17). Catalysed by enoyl-CoA hydratase: DM80_1131.
* (S)-2-Methylbutanoyl-CoA <=> 2-Methylbut-2-enoyl-CoA. (S)-2-Methylbutanoyl-CoA + Acceptor <=> 2-Methylbut-2-enoyl-CoA + Reduced acceptor (R03172, EC 1.3.8.7). Catalysed by acyl-CoA dehydrogenase: DM80_1410, DM80_3329, DM80_3557, DM80_4484.
* (R)-3-(4-Hydroxyphenyl)lactate <=> 3-(4-Hydroxyphenyl)pyruvate. (R)-3-(4-Hydroxyphenyl)lactate + NAD+ <=> 3-(4-Hydroxyphenyl)pyruvate + NADH + H+ (R03337, EC 1.1.1.237). Catalysed by hydroxycarboxylate dehydrogenase B: DM80_5086.
* (R)-3-(4-Hydroxyphenyl)lactate <=> 3-(4-Hydroxyphenyl)pyruvate. (R)-3-(4-Hydroxyphenyl)lactate + NADP+ <=> 3-(4-Hydroxyphenyl)pyruvate + NADPH + H+ (R03339, EC 1.1.1.237). Catalysed by hydroxycarboxylate dehydrogenase B: DM80_5086.
* (S,S)-Butane-2,3-diol <=> (S)-Acetoin. (S,S)-Butane-2,3-diol + NAD+ <=> (S)-Acetoin + NADH + H+ (R03707, EC 1.1.1.76). Catalysed by meso-butanediol dehydrogenase / (S,S)-butanediol dehydrogenase / diacetyl reductase: DM80_3187; meso-butanediol dehydrogenase / (S,S)-butanediol dehydrogenase / diacetyl reductase: DM80_5201.
* 5-Phosphoribosylamine <=> 5'-Phosphoribosylglycinamide. ATP + 5-Phosphoribosylamine + Glycine <=> ADP + Orthophosphate + 5'-Phosphoribosylglycinamide (R04144, EC 6.3.4.13). Catalysed by phosphoribosylamine---glycine ligase: purD (DM80_2668), DM80_3086.
* 5'-Phosphoribosylglycinamide <=> 5'-Phosphoribosyl-N-formylglycinamide. 10-Formyltetrahydrofolate + 5'-Phosphoribosylglycinamide <=> Tetrahydrofolate + 5'-Phosphoribosyl-N-formylglycinamide (R04325, EC 2.1.2.2). Catalysed by phosphoribosylglycinamide formyltransferase 1: purN (DM80_2452).
* 5'-Phosphoribosyl-N-formylglycinamide <=> 2-(Formamido)-N1-(5'-phosphoribosyl)acetamidine. ATP + 5'-Phosphoribosyl-N-formylglycinamide + L-Glutamine + H2O <=> ADP + Orthophosphate + 2-(Formamido)-N1-(5'-phosphoribosyl)acetamidine + L-Glutamate (R04463, EC 6.3.5.3). Catalysed by phosphoribosylformylglycinamidine synthase: purL (DM80_3112).
* 2-(Formamido)-N1-(5'-phosphoribosyl)acetamidine <=> Aminoimidazole ribotide. ATP + 2-(Formamido)-N1-(5'-phosphoribosyl)acetamidine <=> ADP + Orthophosphate + Aminoimidazole ribotide (R04208, EC 6.3.3.1). Catalysed by phosphoribosylformylglycinamidine cyclo-ligase: purM (DM80_908).
* Aminoimidazole ribotide <=> 5-Carboxyamino-1-(5-phospho-D-ribosyl)imidazole. ATP + Aminoimidazole ribotide + HCO3- <=> ADP + Orthophosphate + 5-Carboxyamino-1-(5-phospho-D-ribosyl)imidazole (R07404, EC 6.3.4.18). Catalysed by 5-(carboxyamino)imidazole ribonucleotide synthase: purK (DM80_2343).
* 5-Carboxyamino-1-(5-phospho-D-ribosyl)imidazole <=> 1-(5-Phospho-D-ribosyl)-5-amino-4-imidazolecarboxylate (R07405, EC 5.4.99.18). Catalysed by 5-(carboxyamino)imidazole ribonucleotide mutase: purE (DM80_2342).
* 1-(5-Phospho-D-ribosyl)-5-amino-4-imidazolecarboxylate <=> 1-(5'-Phosphoribosyl)-5-amino-4-(N-succinocarboxamide)-imidazole. ATP + 1-(5-Phospho-D-ribosyl)-5-amino-4-imidazolecarboxylate + L-Aspartate <=> ADP + Orthophosphate + 1-(5'-Phosphoribosyl)-5-amino-4-(N-succinocarboxamide)-imidazole (R04591, EC 6.3.2.6). Catalysed by phosphoribosylaminoimidazole-succinocarboxamide synthase: purC (DM80_2341).
* 1-(5'-Phosphoribosyl)-5-amino-4-(N-succinocarboxamide)-imidazole <=> 1-(5'-Phosphoribosyl)-5-amino-4-imidazolecarboxamide. 1-(5'-Phosphoribosyl)-5-amino-4-(N-succinocarboxamide)-imidazole <=> Fumarate + 1-(5'-Phosphoribosyl)-5-amino-4-imidazolecarboxamide (R04559, EC 4.3.2.2). Catalysed by adenylosuccinate lyase: purB (DM80_1005).
* 1-(5'-Phosphoribosyl)-5-amino-4-imidazolecarboxamide <=> 1-(5'-Phosphoribosyl)-5-formamido-4-imidazolecarboxamide. 10-Formyltetrahydrofolate + 1-(5'-Phosphoribosyl)-5-amino-4-imidazolecarboxamide <=> Tetrahydrofolate + 1-(5'-Phosphoribosyl)-5-formamido-4-imidazolecarboxamide (R04560, EC 2.1.2.3). Catalysed by phosphoribosylaminoimidazolecarboxamide formyltransferase / IMP cyclohydrolase: purH.
* 5'-Phosphoribosylglycinamide <=> 5'-Phosphoribosyl-N-formylglycinamide. Formate + ATP + 5'-Phosphoribosylglycinamide <=> ADP + Orthophosphate + 5'-Phosphoribosyl-N-formylglycinamide (R06974, EC 6.3.1.21). Catalysed by phosphoribosylglycinamide formyltransferase 2: purT (DM80_2645).
* (2S,3S)-3-Hydroxy-2-methylbutanoyl-CoA <=> 2-Methylbut-2-enoyl-CoA. (2S,3S)-3-Hydroxy-2-methylbutanoyl-CoA <=> 2-Methylbut-2-enoyl-CoA + H2O (R04204, EC 4.2.1.17). Catalysed by enoyl-CoA hydratase: DM80_1131.
* 2-Octaprenyl-6-methoxy-1,4-benzoquinone <=> 2-Octaprenyl-3-methyl-6-methoxy-1,4-benzoquinone. 2-Octaprenyl-6-methoxy-1,4-benzoquinone + S-Adenosyl-L-methionine <=> 2-Octaprenyl-3-methyl-6-methoxy-1,4-benzoquinone + S-Adenosyl-L-homocysteine (R04990). Catalysed by demethylmenaquinone methyltransferase / 2-methoxy-6-polyprenyl-1,4-benzoquinol methylase: DM80_2183.
* Ethanol <=> Acetaldehyde. Ethanol + 2 Ferricytochrome c <=> 2 Ferrocytochrome c + Acetaldehyde + 2 H+ (R05198, EC 1.1.2.8). Catalysed by alcohol dehydrogenase (cytochrome c): DM80_6422.
* 2-Octaprenyl-3-methyl-5-hydroxy-6-methoxy-1,4-benzoquinone <=> Ubiquinone-8. 2-Octaprenyl-3-methyl-5-hydroxy-6-methoxy-1,4-benzoquinone + S-Adenosyl-L-methionine <=> Ubiquinone-8 + S-Adenosyl-L-homocysteine (R05614, EC 2.1.1.64). Catalysed by 2-polyprenyl-6-hydroxyphenyl methylase / 3-demethylubiquinone-9 3-methyltransferase: ubiG.
* Diplopterol <=> Squalene. Squalene + H2O <=> Diplopterol (R07323, EC 4.2.1.129). Catalysed by squalene-hopene/tetraprenyl-beta-curcumene cyclase: shc (DM80_4553), shc (DM80_6441).
* Ethanol <=> Acetaldehyde. Ethanol + Ubiquinone <=> Acetaldehyde + Ubiquinol (R09479, EC 1.1.5.5). Catalysed by alcohol dehydrogenase (quinone), cytochrome c subunit: DM80_3371, DM80_3390, DM80_3544, adhB (DM80_5719), DM80_5947.
* meso-2,3-Butanediol <=> (S)-Acetoin. meso-2,3-Butanediol + NAD+ <=> (S)-Acetoin + NADH + H+ (R10504, EC 1.1.1.-). Catalysed by (R,R)-butanediol dehydrogenase / meso-butanediol dehydrogenase / diacetyl reductase: DM80_4516, DM80_5447.
* meso-2,3-Butanediol <=> (R)-Acetoin. meso-2,3-Butanediol + NAD+ <=> (R)-Acetoin + NADH + H+ (R10505, EC 1.1.1.-). Catalysed by meso-butanediol dehydrogenase / (S,S)-butanediol dehydrogenase / diacetyl reductase: DM80_3187; meso-butanediol dehydrogenase / (S,S)-butanediol dehydrogenase / diacetyl reductase: DM80_5201.
* Very-long-chain (3R)-3-hydroxyacyl-CoA <=> Very-long-chain 3-oxoacyl-CoA. Very-long-chain (3R)-3-hydroxyacyl-CoA + NADP+ <=> Very-long-chain 3-oxoacyl-CoA + NADPH + H+ (R10826, EC 1.1.1.330). Catalysed by 17beta-estradiol 17-dehydrogenase / very-long-chain 3-oxoacyl-CoA reductase: DM80_3022.
* UDP-glucose <=> D-Glucose 1-phosphate. UTP + D-Glucose 1-phosphate <=> Diphosphate + UDP-glucose (R00289, EC 2.7.7.9). Catalysed by UTP--glucose-1-phosphate uridylyltransferase: galU (DM80_216), galU (DM80_3808).
* D-Fructose <=> D-Fructose 6-phosphate. ATP + D-Fructose <=> ADP + D-Fructose 6-phosphate (R00760, EC 2.7.1.4). Catalysed by fructokinase: DM80_117, DM80_1949, DM80_2368.
* UDP-glucose <=> alpha,alpha'-Trehalose 6-phosphate. UDP-glucose + alpha-D-Glucose 6-phosphate <=> UDP + alpha,alpha'-Trehalose 6-phosphate (R02737, EC 2.4.1.15). Catalysed by trehalose 6-phosphate synthase: otsA (DM80_2586), otsA (DM80_479), otsA (DM80_5498).
* alpha,alpha'-Trehalose 6-phosphate <=> alpha,alpha-Trehalose. alpha,alpha'-Trehalose 6-phosphate + H2O <=> alpha,alpha-Trehalose + Orthophosphate (R02778, EC 3.1.3.12). Catalysed by trehalose 6-phosphate phosphatase: otsB (DM80_480).
* Prephytoene diphosphate <=> all-trans-Phytoene + Diphosphate (R07270, EC 2.5.1.32). Catalysed by 15-cis-phytoene synthase: hpnD.
* Enzyme N6-(dihydrolipoyl)lysine + NAD+ <=> Enzyme N6-(lipoyl)lysine + NADH + H+ (R07618, EC 1.8.1.4). Catalysed by dihydrolipoyl dehydrogenase: lpdA.

Other genes on the map
* plsX (DM80_521): fatty acid/phospholipid synthesis protein PlsX [K03621; EC 2.3.1.274]
* polS (DM80_2367): sorbitol dehydrogenase [K08261; EC 1.1.99.21, 1.1.99.22]
* DM80_3352: FAD-NAD(P)-binding family protein [K10531; EC 1.14.13.195, 1.14.13.196]

Modules complete in this genome
* Valine/isoleucine biosynthesis, pyruvate => valine / 2-oxobutanoate => isoleucine (M00019)
* Cysteine biosynthesis, serine => cysteine (M00021)
* Shikimate pathway, phosphoenolpyruvate + erythrose-4P => chorismate (M00022)
* Tryptophan biosynthesis, chorismate => tryptophan (M00023)
* Phenylalanine biosynthesis, chorismate => phenylpyruvate => phenylalanine (M00024)
* C10-C20 isoprenoid biosynthesis, bacteria (M00364)
* Histidine biosynthesis, PRPP => histidine (M00026)
* Glyoxylate cycle (M00012)
* Ubiquinone biosynthesis, prokaryotes, chorismate (+ polyprenyl-PP) => ubiquinol (M00117)
* Pantothenate biosynthesis, valine/L-aspartate => pantothenate (M00119)
* Threonine biosynthesis, aspartate => homoserine => threonine (M00018)
* Heme biosynthesis, plants and bacteria, glutamate => heme (M00121)
* C5 isoprenoid biosynthesis, non-mevalonate pathway (M00096)
* Leucine biosynthesis, 2-oxoisovalerate => 2-oxoisocaproate (M00432)
* dTDP-L-Rha biosynthesis, Glc-1P => dTDP-L-Rha (M00793)
